One subsystem of Generated by homology with MetaCyc database (JunGeng/Microbiota-D3), a genome-scale metabolic model of Bacteroides xylanisolvens: 6 reactions and 7 genes.

1. hydroxypyruvate reductase;hydroxypyruvate oxidoreductase;hydroxypyruvate reductase Me, EC 1.1.1.81
   (R)-glycerate + NAD(P)+ ⇌ NADH-P-OR-NOP + hydroxypyruvate + H+  (system)
   Genes: WP_141409181.1

2. serine hydroxymethyltransferase;5,10-methylenetetrahydrofolate:glycine hydroxymethyltransferase, EC 2.1.2.1
   L-serine + H4PteGlun ⇌ glycine + (-)CH2H4folate + H2O  (system)
   Genes: glyA

3. glycerate 2-kinase, EC 2.7.1.165
   ATP + (R)-glycerate → 2-phospho-D-glycerate + ADP + H+  (system)
   Genes: WP_141408551.1

4. 2,3-bisphosphoglycerate-dependent phosphoglycerate mutase, EC 5.4.2.11
   2-phospho-D-glycerate ⇌ 3-phospho-D-glycerate  (system)
   Genes: WP_004308116.1 or WP_141409457.1

5. enolase;phosphoglycerate enolase;phosphopyruvate hydratase, EC 4.2.1.11
   2-phospho-D-glycerate ⇌ phosphoenolpyruvate + H2O  (system)
   Genes: WP_141409022.1

6. malate dehydrogenase;malate dehydrogenase (NAD-linked);malate dehydrogenase (NAD), EC 1.1.1.37
   (S)-malate + NAD+ ⇌ NADH + oxaloacetate + H+  (system)
   Genes: mdh

Subsystem: formaldehyde assimilation I (serine pathway)